alaninedegradationII(toD-lactate) in an organism or community that the file does not name
Subsystem of PlantCoreMetabolism v2.0.0 (sshameer/Sorghum), a genome-scale metabolic model of an organism or community that the file does not name. It holds 4 reactions.

- L-ALPHA-ALANINE + 2-KETOGLUTARATE <=> Pyruvate + L-Glutamate in the peroxisome. ALANINE-AMINOTRANSFERASE-RXN:Alanine aminotransferase (EC 2.6.1.2), no gene assigned.
- L-ALPHA-ALANINE + 2-KETOGLUTARATE <=> Pyruvate + L-Glutamate in the cytoplasm. ALANINE-AMINOTRANSFERASE-RXN:Alanine aminotransferase (EC 2.6.1.2), no gene assigned.
- L-ALPHA-ALANINE + 2-KETOGLUTARATE <=> Pyruvate + L-Glutamate in the mitochondrion. ALANINE-AMINOTRANSFERASE-RXN:Alanine aminotransferase (EC 2.6.1.2), no gene assigned.
- L-Glutamate + NAD + H2O => H+ + 2-KETOGLUTARATE + NH3 + NADH in the mitochondrion. GLUTAMATE-DEHYDROGENASE-RXN:Glutamate dehydrogenase (EC 1.4.1.2), no gene assigned.